Purine synthesis in Prevotella nigrescens ATCC 33563
Subsystem of AGORA2 Prevotella nigrescens ATCC 33563, a genome-scale metabolic model of Prevotella nigrescens ATCC 33563, version 2.01. It holds 11 reactions and 11 genes.
Reactions are grouped by the subsystem they have in other AGORA2 strains.

1. adenylsuccinate lyase, EC 4.3.2.2
   N6-(1,2-Dicarboxyethyl)-AMP <-> AMP + Fumarate  (cytoplasm)
   Genes: 997352.4.peg.1001

2. adenylosuccinate lyase, EC 4.3.2.2
   (S)-2-[5-Amino-1-(5-phospho-D-ribosyl)imidazole-4-carboxamido]succinate <-> 5-Amino-1-(5-Phospho-D-ribosyl)imidazole-4-carboxamide + Fumarate  (cytoplasm)
   Genes: 997352.4.peg.1001

3. Phosphoribosylaminoimidazolecarboxamide Formyltransferase, EC 2.1.2.3
   10-Formyltetrahydrofolate + 5-Amino-1-(5-Phospho-D-ribosyl)imidazole-4-carboxamide <-> 5-Formamido-1-(5-phospho-D-ribosyl)imidazole-4-carboxamide + 5,6,7,8-Tetrahydrofolate  (cytoplasm)
   Genes: 997352.4.119_12.peg

4. IMP Cyclohydrolase, EC 2.1.2.3, 3.5.4.10
   H2O + IMP <-> 5-Formamido-1-(5-phospho-D-ribosyl)imidazole-4-carboxamide  (cytoplasm)
   Genes: 997352.4.119_12.peg

5. Glutamine Phosphoribosyldiphosphate Amidotransferase, EC 2.4.2.14
   L-glutamine + H2O + 5-Phospho-alpha-D-ribose 1-diphosphate -> L-glutamate + Diphosphate + 5-Phospho-beta-D-ribosylamine  (cytoplasm)
   Genes: 997352.4.227.peg

6. phosphoribosylglycinamide synthetase, EC 6.3.4.13
   ATP + Glycine + 5-Phospho-beta-D-ribosylamine -> ADP + N1-(5-Phospho-D-ribosyl)glycinamide + H+ + phosphate  (cytoplasm)
   Genes: 997352.4.1825.peg

7. phosphoribosylglycinamide formyltransferase, irreversible, EC 2.1.2.2
   10-Formyltetrahydrofolate + N1-(5-Phospho-D-ribosyl)glycinamide -> N2-Formyl-N1-(5-phospho-D-ribosyl)glycinamide + H+ + 5,6,7,8-Tetrahydrofolate  (cytoplasm)
   Genes: 997352.4.941_3.peg

8. Phosphoribosylformylglycinamidine Synthase, EC 6.3.5.3
   ATP + N2-Formyl-N1-(5-phospho-D-ribosyl)glycinamide + L-glutamine + H2O -> ADP + 2-(Formamido)-N1-(5-phospho-D-ribosyl)acetamidine + L-glutamate + H+ + phosphate  (cytoplasm)
   Genes: 997352.4.1685_5_6.peg or 997352.4.1685_5_6.peg

9. phosphoribosylaminoimidazole synthase, EC 6.3.3.1
   ATP + 2-(Formamido)-N1-(5-phospho-D-ribosyl)acetamidine -> ADP + 5-amino-1-(5-phospho-D-ribosyl)imidazole + 2 H+ + phosphate  (cytoplasm)
   Genes: 997352.4.352_8.peg

10. Phosphoribosylaminoimidazole carboxylase, EC 4.1.1.21
   5-amino-1-(5-phospho-D-ribosyl)imidazole + ATP + Bicarbonate -> 5-amino-1-(5-phospho-D-ribosyl)imidazole-4-carboxylate + ADP + H+ + phosphate  (cytoplasm)
   Genes: 997352.4.1396_22.peg or 997352.4.2310_9_22.peg or 997352.4.2310_9_22.peg

11. phosphoribosylaminoimidazolesuccinocarboxamide synthase, EC 6.3.2.6
   5-amino-1-(5-phospho-D-ribosyl)imidazole-4-carboxylate + L-aspartate + ATP -> (S)-2-[5-Amino-1-(5-phospho-D-ribosyl)imidazole-4-carboxamido]succinate + ADP + H+ + phosphate  (cytoplasm)
   Genes: 997352.4.1250_14.peg or 997352.4.355_10.peg

Genes: 997352.4.peg.1001, 997352.4.119_12.peg, 997352.4.1396_22.peg, 997352.4.2310_9_22.peg, 997352.4.941_3.peg, 997352.4.227.peg, 997352.4.1825.peg, 997352.4.352_8.peg, 997352.4.1250_14.peg, 997352.4.355_10.peg, 997352.4.1685_5_6.peg